One subsystem of KBase model GCF_000284375.1, a genome-scale metabolic model of Bradyrhizobium japonicum USDA 6: 16 reactions and 49 genes.
The model file names no subsystems; reactions are grouped by the subsystem or pathway that their identifiers have in BiGG, VMH, KEGG or MetaCyc, so a group may be only a fragment of its pathway.

- ATP + Propionyl-CoA + H2CO3 -> ADP + Phosphate + H+ + D-methylmalonyl-CoA in the cytosol. Propanoyl-CoA:carbon-dioxide ligase (ADP-forming) (EC 6.4.1.3), encoded by BJ6T_RS21315. KEGG R01859.
- L-methylmalonyl-CoA <-> D-methylmalonyl-CoA in the cytosol. Methylmalonyl-CoA epimerase (EC 5.1.99.1), encoded by BJ6T_RS23030. KEGG R02765.
- NAD + 2-methyl-3-hydroxy-butyryl-CoA <-> NADH + H+ + 2-Methylacetoacetyl-CoA in the cytosol. (2S,3S)-3-hydroxy-2-methylbutanoyl-CoA:NAD+ oxidoreductase (EC 1.1.1.178, 1.1.1.35), encoded by BJ6T_RS40315 and BJ6T_RS35685 and BJ6T_RS13900 and BJ6T_RS41605 and BJ6T_RS07000. KEGG R04203.
- Acetyl-CoA + Propionyl-CoA <-> CoA + 2-Methylacetoacetyl-CoA in the cytosol. acetyl-CoA:propanoyl-CoA 2-C-acetyltransferase (EC 2.3.1.16, 2.3.1.9), encoded by BJ6T_RS41600 and BJ6T_RS35690 and BJ6T_RS09295 and BJ6T_RS07470 and BJ6T_RS16900 and BJ6T_RS28280 and BJ6T_RS40305 and BJ6T_RS28405. KEGG R00927.
- 2-Oxoglutarate + L-Isoleucine <-> L-Glutamate + 3MOP in the cytosol. L-Isoleucine:2-oxoglutarate aminotransferase (EC 2.6.1.42), encoded by BJ6T_RS08935 and BJ6T_RS01165. KEGG R02199.
- 2-Oxoglutarate + L-Valine <-> L-Glutamate + 3-Methyl-2-oxobutanoate in the cytosol. L-Valine:2-oxoglutarate aminotransferase (EC 2.6.1.42, 2.6.1.6), encoded by BJ6T_RS08935 and BJ6T_RS01165. KEGG R01214.
- 2-Oxoglutarate + L-Leucine <-> L-Glutamate + 4MOP in the cytosol. L-Leucine:2-oxoglutarate aminotransferase (EC 2.6.1.42, 2.6.1.6, 2.6.1.67), encoded by BJ6T_RS08935 and BJ6T_RS01165. KEGG R01090.
- H2O + Methacrylyl-CoA <-> (S)-3-Hydroxyisobutyryl-CoA in the cytosol. (S)-3-Hydroxyisobutyryl-CoA hydro-lyase (EC 4.2.1.17), encoded by (BJ6T_RS19895 and BJ6T_RS32385 and BJ6T_RS28275) or (BJ6T_RS35685 and BJ6T_RS22715 and BJ6T_RS40315 and BJ6T_RS41000 and BJ6T_RS00580 and BJ6T_RS11665 and BJ6T_RS36725 and BJ6T_RS06020 and BJ6T_RS34480 and BJ6T_RS02520 and BJ6T_RS33370 and BJ6T_RS00705 and BJ6T_RS06185 and BJ6T_RS32820 and BJ6T_RS19960 and BJ6T_RS32790 and BJ6T_RS16450 and BJ6T_RS17375 and BJ6T_RS00715 and BJ6T_RS34395 and BJ6T_RS40435 and BJ6T_RS32835 and BJ6T_RS17530 and BJ6T_RS17565). KEGG R04224.
- H2O + (S)-3-Hydroxyisobutyryl-CoA -> CoA + H+ + 3-Hydroxyisobutyrate in the cytosol. (S)-3-Hydroxyisobutyryl-CoA hydrolase (EC 3.1.2.4), encoded by BJ6T_RS28245. KEGG R05064.
- 2-methyl-3-hydroxy-butyryl-CoA <-> H2O + Tiglyl-CoA in the cytosol. (2S,3S)-3-Hydroxy-2-methylbutanoyl-CoA hydro-liase (EC 4.2.1.17), encoded by (BJ6T_RS35685 and BJ6T_RS22715 and BJ6T_RS40315 and BJ6T_RS41000 and BJ6T_RS00580 and BJ6T_RS11665 and BJ6T_RS36725 and BJ6T_RS06020 and BJ6T_RS34480 and BJ6T_RS02520 and BJ6T_RS33370 and BJ6T_RS00705 and BJ6T_RS06185 and BJ6T_RS32820 and BJ6T_RS19960 and BJ6T_RS16450 and BJ6T_RS32790 and BJ6T_RS17375 and BJ6T_RS00715 and BJ6T_RS17530 and BJ6T_RS32835 and BJ6T_RS34395 and BJ6T_RS40435 and BJ6T_RS17565) or BJ6T_RS41605. KEGG R04204.
- FADH2 + Tiglyl-CoA -> FAD + H+ + 2-Methylbutyryl-CoA in the cytosol. Branched-chain acyl-CoA dehydrogenase (EC 1.3.99.12), encoded by BJ6T_RS28250.
- FADH2 + Dimethylacryloyl-CoA -> FAD + H+ + Isovaleryl-CoA in the cytosol. 3-Methylbutanoyl-CoA:(acceptor) 2,3-oxidoreductase (EC 1.3.8.4, 1.3.99.10, 1.3.99.3), encoded by BJ6T_RS25815. KEGG R04095.
- L-Alanine + 3-Oxo-2-methylpropanoate <-> Pyruvate + L-3-Amino-isobutyrate in the cytosol. L-Alanine:3-oxopropanoate aminotransferase (EC 2.6.1.18), encoded by BJ6T_RS36770. KEGG R04187.
- L-methylmalonyl-CoA <-> Succinyl-CoA in the cytosol. (R)-Methylmalonyl-CoA CoA-carbonylmutase (EC 5.4.99.2), encoded by BJ6T_RS32285. KEGG R00833.
- ATP + H2CO3 + Dimethylacryloyl-CoA <-> ADP + Phosphate + H+ + 3-Methylglutaconyl-CoA in the cytosol. 3-Methylcrotonoyl-CoA:carbon-dioxide ligase (ADP-forming) (EC 6.4.1.4), encoded by BJ6T_RS25805 or BJ6T_RS25810. KEGG R04138.
- HMG-CoA -> H2O + 3-Methylglutaconyl-CoA in the cytosol. (S)-3-Hydroxy-3-methylglutaryl-CoA hydro-lyase (trans-3-methylglutaconyl-CoA-forming) (EC 4.2.1.18), no gene assigned. KEGG R02085.

Genes: BJ6T_RS28245, BJ6T_RS28250, BJ6T_RS21315, BJ6T_RS40315, BJ6T_RS35685, BJ6T_RS13900, BJ6T_RS41605, BJ6T_RS07000, BJ6T_RS08935, BJ6T_RS01165, BJ6T_RS19895, BJ6T_RS32385, BJ6T_RS28275, BJ6T_RS22715, BJ6T_RS41000, BJ6T_RS00580, BJ6T_RS11665, BJ6T_RS36725, BJ6T_RS06020, BJ6T_RS34480, BJ6T_RS02520, BJ6T_RS33370, BJ6T_RS00705, BJ6T_RS06185, BJ6T_RS32820, BJ6T_RS19960, BJ6T_RS32790, BJ6T_RS16450, BJ6T_RS17375, BJ6T_RS00715, BJ6T_RS34395, BJ6T_RS40435, BJ6T_RS32835, BJ6T_RS17530, BJ6T_RS17565, BJ6T_RS23030, BJ6T_RS25815, BJ6T_RS36770, BJ6T_RS32285, BJ6T_RS25805, BJ6T_RS25810, BJ6T_RS41600, BJ6T_RS35690, BJ6T_RS09295, BJ6T_RS07470, BJ6T_RS16900, BJ6T_RS28280, BJ6T_RS40305, BJ6T_RS28405

Subsystem: Valine, leucine and isoleucine degradation